LPlantarum (Anna-cell/mimeco): formaldehyde assimilation I (serine pathway)
Organism: an organism or community that the file does not name
8 reactions and 8 genes.

- NAD + Glycerate ⇌ H+ + NADH + Hydroxypyruvate in the cytosol. D-Glycerate:NAD+ 2-oxidoreductase (EC 1.1.1.29), encoded by WP_003640741.1 or WP_003641121.1.
- H2O + DPG → Phosphate + 2 H+ + 3-Phosphoglycerate in the cytosol. 2,3-bisphospho-D-glycerate 2-phosphohydrolase (EC 5.4.2.11, 3.1.3.13), encoded by WP_003640923.1 or WP_003642405.1.
- 2-Phospho-D-glycerate ⇌ 3-Phosphoglycerate in the cytosol. 2-Phospho-D-glycerate 2,3-phosphomutase (EC 5.4.2.11, 3.1.3.13), encoded by WP_003640923.1 or WP_003642405.1.
- 3-Phospho-D-erythronate ⇌ H2O + Phosphoenol-4-deoxy-3-tetrulosonate in the cytosol. 3-Phospho-D-erythronate hydro-lyase (EC 4.2.1.11), encoded by WP_003643976.1 or WP_013355578.1.
- ATP + Glycerate → H+ + ADP + 2-Phospho-D-glycerate in the cytosol. ATP:(R)-glycerate 2-phosphotransferase (EC 2.7.1.31), encoded by WP_089178270.1.
- 2-Phospho-D-glycerate ⇌ H2O + Phosphoenolpyruvate in the cytosol. 2-phospho-D-glycerate hydro-lyase (phosphoenolpyruvate-forming) (EC 4.2.1.11), encoded by WP_003643976.1 or WP_013355578.1.
- H2O + Glycine + 5-10-Methylenetetrahydrofolate ⇌ L-Serine + Tetrahydrofolate in the cytosol. 5,10-Methylenetetrahydrofolate:glycine hydroxymethyltransferase (EC 2.1.2.1), encoded by WP_003641436.1.
- L-Serine + H4MPT → H2O + Glycine + 5,10-Methylenetetrahydromethanopterin in the cytosol. 5,10-methylenetetrahydromethanopterin:glycine hydroxymethyltransferase (EC 2.1.2.1), encoded by WP_003641436.1. Closed in the default model.